Pathway: Bacterial secretion system - Klebsiella aerogenes EA1509E
KEGG pathway ear03070
Organism: Klebsiella aerogenes EA1509E (Prokaryotes > Bacteria > Enterobacteria > Klebsiella)
The steps and any description are KEGG's general ones. This genome's genes are matched to them by orthology.
Class: Environmental Information Processing > Membrane transport

Genes
* CCG31725: Protein export cytoplasm protein SecA ATPase RNA helicase (TC 3.A.5.1.1) [K03070; EC 7.4.2.8]
* CCG32751: preprotein translocase subunit SecB [K03071]
* CCG31476: preprotein translocase subunit SecD [K03072]
* CCG32379: preprotein translocase subunit SecE [K03073]
* CCG31475: preprotein translocase subunit SecF [K03074]
* CCG33129: preprotein translocase subunit SecG [K03075]
* CCG33025: preprotein translocase subunit SecY [K03076]
* CCG33897: Signal recognition particle, subunit Ffh SRP54 (TC 3.A.5.1.1) [K03106; EC 3.6.5.4]
* CCG32891: fused signal recognition particle receptor [K03110]
* CCG32398: sec-independent protein translocase protein TatA [K03116]
* CCG32397: sec-independent protein translocase protein TatB [K03117]
* CCG32396: sec-independent protein translocase protein TatC [K03118]
* CCG29263: type IV secretion system protein VirB1 [K03194]
* CCG29255: type IV secretion system protein VirB10 [K03195]
* CCG29253: ATPase provides energy for both assembly of type IV secretion complex and secretion of T-DNA complex (VirB11) [K03196; EC 7.4.2.8]
* CCG29262: type IV secretion system protein VirB2 [K03197]
* CCG29261: ATPase provides energy for both assembly of type IV secretion complex and secretion of T-DNA complex (VirB4) [K03199; EC 7.4.2.8]
* CCG29260: type IV secretion system protein VirB5 [K03200]
* CCG29259: type IV secretion system protein VirB6 [K03201]
* CCG29257: type IV secretion system protein VirB8 [K03203]
* CCG29256: type IV secretion system protein VirB9 [K03204]
* CCG31477: preprotein translocase subunit YajC [K03210]
* CCG32594: Inner membrane protein translocase component YidC, long form [K03217]
* CCG31207: sec-independent protein translocase protein TatE [K03425]
* CCG30018: type VI secretion system protein VasG [K11907]
* CCG33269: Type I secretion outer membrane protein, TolC precursor [K12340]
* CCG31726: secretion monitor [K13301]
